Pathway: Bacterial chemotaxis - Stutzerimonas stutzeri DSM 10701
KEGG pathway psj02030
Organism: Stutzerimonas stutzeri DSM 10701 (Prokaryotes > Bacteria > other Gammaproteobacteria > Stutzerimonas)
Projected from a reference pathway through KEGG orthologs, so not all of it need apply to this organism.
Class: Cellular Processes > Cell motility

## Interactions and regulation (reference wiring, genes placed by orthology)
- PSJM300_05940 [cheA] activates PSJM300_05930 [cheY], PSJM300_02020 [cheB]/PSJM300_05945 [cheB]/PSJM300_16220 [cheBR] and PSJM300_06330 [cheV]/PSJM300_08350 [cheV] by phosphorylation.
- PSJM300_02020 [cheB]/PSJM300_05945 [cheB]/PSJM300_16220 [cheBR] activates and inhibits PSJM300_02315 [mcp] group (PSJM300_02315 [mcp], PSJM300_02945 [mcp], PSJM300_03460 [mcp], PSJM300_03510 [mcp], PSJM300_05080 [mcp], PSJM300_05205 [mcp], PSJM300_06580 [mcp], PSJM300_08205 [mcp], PSJM300_09045 [mcp], PSJM300_09100 [mcp], PSJM300_09445 [mcp], PSJM300_09775 [mcp], PSJM300_11060 [mcp], PSJM300_13590 [mcp], PSJM300_13720 [mcp], PSJM300_14390 [mcp], PSJM300_14545 [mcp], PSJM300_16265 [mcp], PSJM300_16300 [mcp], PSJM300_17165 [mcp], PSJM300_17715 [mcp], PSJM300_18810 [mcp], PSJM300_19145 [mcp]) and PSJM300_11970 [aer] by demethylation.
- PSJM300_11970 [aer] activates the complex of PSJM300_05965 [cheW]/PSJM300_05970 [cheW] + PSJM300_05940 [cheA].
- PSJM300_02315 [mcp] group activates the complex of PSJM300_05965 [cheW]/PSJM300_05970 [cheW] + PSJM300_05940 [cheA].
- PSJM300_05930 [cheY] acts indirectly on the complex of fliN/PSJM300_00895 [fliN] + fliM/PSJM300_00900 [fliM] + fliG/PSJM300_00920 [fliG].
- The complex of fliN/PSJM300_00895 [fliN] + fliM/PSJM300_00900 [fliM] + fliG/PSJM300_00920 [fliG] acts indirectly on the complex of motC/PSJM300_00980 [motA]/PSJM300_17280 [motA] + motB/PSJM300_00985 [motB]/PSJM300_05955 [motB].
- PSJM300_02015 [cheR]/PSJM300_06335 [cheR]/PSJM300_16220 [cheBR] activates and inhibits PSJM300_02315 [mcp] group and PSJM300_11970 [aer] by methylation.
- PSJM300_05935 [cheZ] inhibits PSJM300_05930 [cheY] by dephosphorylation.
- fliN/PSJM300_00895 [fliN] inhibits PSJM300_05930 [cheY] by dephosphorylation.
- Maltose activates malE.

## Genes
- PSJM300_02315: chemotaxis transducer [K03406]
- PSJM300_02945: methyl-accepting chemotaxis transducer for inorganic phosphate CtpL [K03406]
- PSJM300_03460: chemotaxis transducer [K03406]
- PSJM300_03510: methyl-accepting chemotaxis transducer [K03406]
- PSJM300_05080: chemotaxis transducer [K03406]
- PSJM300_05205: methyl-accepting chemotaxis protein [K03406]
- PSJM300_06580: methyl-accepting chemotaxis transducer [K03406]
- PSJM300_08205: methyl-accepting chemotaxis sensory transducer [K03406]
- PSJM300_09045: methyl-accepting chemotaxis sensory transducer [K03406]
- PSJM300_09100: methyl-accepting chemotaxis protein [K03406]
- PSJM300_09445: chemotaxis transducer [K03406]
- PSJM300_09775: methyl-accepting chemotaxis protein [K03406]
- PSJM300_11060: methyl-accepting chemotaxis protein [K03406]
- PSJM300_13590: methyl-accepting chemotaxis protein [K03406]
- PSJM300_13720: methyl-accepting chemotaxis transducer [K03406]
- PSJM300_14390: methyl-accepting chemotaxis transducer [K03406]
- PSJM300_14545: methyl-accepting chemotaxis protein [K03406]
- PSJM300_16265: chemotactic transducer PctA [K03406]
- PSJM300_16300: methyl-accepting chemotaxis sensory transducer [K03406]
- PSJM300_17165: methyl-accepting chemotaxis transducer/sensory box protein [K03406]
- PSJM300_17715: methyl-accepting chemotaxis protein [K03406]
- PSJM300_18810: chemotaxis transducer [K03406]
- PSJM300_19145: methyl-accepting chemotaxis sensory transducer [K03406]
- PSJM300_11970: aerotaxis receptor Aer-2 [K03776]
- malE (PSJM300_07815): maltose ABC transporter periplasmic protein [K10108]
- malE (PSJM300_07850): maltose ABC transporter periplasmic protein [K10108]
- PSJM300_05940: chemotaxis histidine kinase CheA [K03407; EC 2.7.13.3]
- PSJM300_05965: CheW domain-containing protein [K03408]
- PSJM300_05970: chemotaxis protein CheW [K03408]
- PSJM300_05930: two-component response regulator CheY [K03413]
- PSJM300_05935: chemotaxis protein CheZ [K03414]
- PSJM300_02020: protein-glutamate methylesterase [K03412; EC 3.1.1.61, 3.5.1.44]
- PSJM300_05945: chemotaxis-specific protein-glutamate methyltransferase [K03412; EC 3.1.1.61, 3.5.1.44]
- PSJM300_16220: two-component hybrid sensor and regulator [K13924; EC 2.1.1.80, 3.1.1.61]
- PSJM300_06330: chemotaxis protein CheV [K03415]
- PSJM300_08350: chemotaxis protein CheV [K03415]
- PSJM300_02015: chemotaxis protein methyltransferase CheR [K00575; EC 2.1.1.80]
- PSJM300_06335: chemotaxis protein methyltransferase CheR [K00575; EC 2.1.1.80]
- PSJM300_00920: flagellar motor switch protein FliG [K02410]
- fliG (PSJM300_05820): flagellar motor switch protein G [K02410]
- PSJM300_00900: surface presentation of antigens (SPOA) protein [K02416]
- fliM (PSJM300_05865): flagellar motor switch protein FliM [K02416]
- PSJM300_00895: flagellar motor switch protein FliN [K02417]
- fliN (PSJM300_05870): flagellar motor switch protein [K02417]
- PSJM300_00980: flagellar motor protein MotA [K02556]
- motC (PSJM300_05950): flagellar motor protein [K02556]
- PSJM300_17280: flagellar motor protein MotA [K02556]
- PSJM300_00985: OmpA/MotB domain-containing protein [K02557]
- PSJM300_05955: flagellar motor protein MotD [K02557]
- motB (PSJM300_17275): flagellar motor protein MotB [K02557]
